Pathway: Metabolic pathways - Corynebacterium macclintockiae (part 1 of 2)
KEGG pathway cmal01100
Organism: Corynebacterium macclintockiae (Prokaryotes > Bacteria > Actinomycetota > Corynebacterium)
Genes are placed on KEGG's reference pathway by orthology. The organism may not use every step.
Only part of this genome's gene assignments is listed here.
Class: Pathway map

Valine/isoleucine biosynthesis, pyruvate => valine / 2-oxobutanoate => isoleucine (module M00019, complete in this genome):
(1) Pyruvate <=> (S)-2-Acetolactate. (S)-2-Acetolactate + CO2 <=> 2 Pyruvate (R00226, EC 2.2.1.6). Catalysed by acetolactate synthase I/II/III large subunit: ACMX9P_04065; acetolactate synthase I/III small subunit: ilvN (ACMX9P_04070).
(2) (S)-2-Acetolactate <=> 3-Hydroxy-3-methyl-2-oxobutanoic acid (R05071, EC 1.1.1.86). Catalysed by ketol-acid reductoisomerase: ilvC (ACMX9P_04075).
(3) 3-Hydroxy-3-methyl-2-oxobutanoic acid => (R)-2,3-Dihydroxy-3-methylbutanoate. (R)-2,3-Dihydroxy-3-methylbutanoate + NADP+ <=> 3-Hydroxy-3-methyl-2-oxobutanoic acid + NADPH + H+ (R04440, EC 1.1.1.86). Catalysed by ketol-acid reductoisomerase: ilvC.
- Alternative to steps 2-3: (S)-2-Acetolactate => (R)-2,3-Dihydroxy-3-methylbutanoate. (R)-2,3-Dihydroxy-3-methylbutanoate + NADP+ <=> (S)-2-Acetolactate + NADPH + H+ (R04439, EC 1.1.1.86). Catalysed by ketol-acid reductoisomerase: ilvC.
(4) (R)-2,3-Dihydroxy-3-methylbutanoate <=> 3-Methyl-2-oxobutanoic acid. (R)-2,3-Dihydroxy-3-methylbutanoate <=> 3-Methyl-2-oxobutanoic acid + H2O (R04441, EC 4.2.1.9). Catalysed by dihydroxy-acid dehydratase: ilvD (ACMX9P_04050).
(5) 3-Methyl-2-oxobutanoic acid <=> L-Valine. Reaction R01214.
(6) New starting compound: 2-Oxobutanoate <=> (S)-2-Aceto-2-hydroxybutanoate. Pyruvate + 2-Oxobutanoate <=> (S)-2-Aceto-2-hydroxybutanoate + CO2 (R08648, EC 2.2.1.6). Catalysed by acetolactate synthase I/II/III large subunit: ACMX9P_04065; acetolactate synthase I/III small subunit: ilvN.
(7) (S)-2-Aceto-2-hydroxybutanoate <=> (R)-3-Hydroxy-3-methyl-2-oxopentanoate (R05069, EC 1.1.1.86). Catalysed by ketol-acid reductoisomerase: ilvC.
(8) (R)-3-Hydroxy-3-methyl-2-oxopentanoate => (R)-2,3-Dihydroxy-3-methylpentanoate. (R)-2,3-Dihydroxy-3-methylpentanoate + NADP+ <=> (R)-3-Hydroxy-3-methyl-2-oxopentanoate + NADPH + H+ (R05068, EC 1.1.1.86). Catalysed by ketol-acid reductoisomerase: ilvC.
(9) (R)-2,3-Dihydroxy-3-methylpentanoate <=> (S)-3-Methyl-2-oxopentanoic acid. (R)-2,3-Dihydroxy-3-methylpentanoate <=> (S)-3-Methyl-2-oxopentanoic acid + H2O (R05070, EC 4.2.1.9). Catalysed by dihydroxy-acid dehydratase: ilvD.
(10) (S)-3-Methyl-2-oxopentanoic acid <=> L-Isoleucine. Reaction R02199.

Glycolysis (Embden-Meyerhof pathway), glucose => pyruvate (module M00001, complete in this genome):
(1) alpha-D-Glucose <=> alpha-D-Glucose 6-phosphate. Polyphosphate + alpha-D-Glucose <=> Polyphosphate + alpha-D-Glucose 6-phosphate (R02189, EC 2.7.1.63). Catalysed by polyphosphate glucokinase: ppgK (ACMX9P_05005).
(2) alpha-D-Glucose 6-phosphate <=> D-Fructose 6-phosphate (R13199, EC 5.3.1.9). Catalysed by glucose-6-phosphate isomerase: pgi (ACMX9P_08375).
(3) D-Fructose 6-phosphate <=> D-Fructose 1,6-bisphosphate. ATP + D-Fructose 6-phosphate <=> ADP + D-Fructose 1,6-bisphosphate (R00756, EC 2.7.1.11). Catalysed by ATP-dependent phosphofructokinase / diphosphate-dependent phosphofructokinase: ACMX9P_04020.
(4) D-Fructose 1,6-bisphosphate <=> Glycerone phosphate + D-Glyceraldehyde 3-phosphate (R01068, EC 4.1.2.13). Catalysed by fructose-bisphosphate aldolase, class II: fbaA (ACMX9P_09520).
(5) Glycerone phosphate <=> D-Glyceraldehyde 3-phosphate. D-Glyceraldehyde 3-phosphate <=> Glycerone phosphate (R01015, EC 5.3.1.1). Catalysed by triosephosphate isomerase (TIM): tpiA (ACMX9P_05480).
(6) D-Glyceraldehyde 3-phosphate <=> 3-Phospho-D-glyceroyl phosphate. Reaction R01061 or R01063.
(7) 3-Phospho-D-glyceroyl phosphate <=> 3-Phospho-D-glycerate. ATP + 3-Phospho-D-glycerate <=> ADP + 3-Phospho-D-glyceroyl phosphate (R01512, EC 2.7.2.3). Catalysed by phosphoglycerate kinase: ACMX9P_05475.
(8) 3-Phospho-D-glycerate <=> 2-Phospho-D-glycerate. Reaction R01518.
(9) 2-Phospho-D-glycerate <=> Phosphoenolpyruvate. 2-Phospho-D-glycerate <=> Phosphoenolpyruvate + H2O (R00658, EC 4.2.1.11). Catalysed by enolase 1/2/3: eno (ACMX9P_03135).
(10) Phosphoenolpyruvate <=> Pyruvate. ATP + Pyruvate <=> ADP + Phosphoenolpyruvate (R00200, EC 2.7.1.40). Catalysed by pyruvate kinase: pyk (ACMX9P_06715).

De novo purine biosynthesis, PRPP + glutamine => IMP (module M00048, complete in this genome):
(1) 5-Phospho-alpha-D-ribose 1-diphosphate + L-Glutamine <=> 5-Phosphoribosylamine. 5-Phosphoribosylamine + Diphosphate + L-Glutamate <=> L-Glutamine + 5-Phospho-alpha-D-ribose 1-diphosphate + H2O (R01072, EC 2.4.2.14). Catalysed by amidophosphoribosyltransferase: purF (ACMX9P_08805).
(2) 5-Phosphoribosylamine <=> 5'-Phosphoribosylglycinamide. Reaction R04144.
(3) 5'-Phosphoribosylglycinamide <=> 5'-Phosphoribosyl-N-formylglycinamide. 10-Formyltetrahydrofolate + 5'-Phosphoribosylglycinamide <=> Tetrahydrofolate + 5'-Phosphoribosyl-N-formylglycinamide (R04325, EC 2.1.2.2). Catalysed by phosphoribosylglycinamide formyltransferase 1: purN (ACMX9P_02770).
(4) 5'-Phosphoribosyl-N-formylglycinamide <=> 2-(Formamido)-N1-(5'-phosphoribosyl)acetamidine. ATP + 5'-Phosphoribosyl-N-formylglycinamide + L-Glutamine + H2O <=> ADP + Orthophosphate + 2-(Formamido)-N1-(5'-phosphoribosyl)acetamidine + L-Glutamate (R04463, EC 6.3.5.3). Catalysed by phosphoribosylformylglycinamidine synthase subunit PurS: purS (ACMX9P_08830); phosphoribosylformylglycinamidine synthase subunit PurQ / glutaminase: purQ (ACMX9P_08825); phosphoribosylformylglycinamidine synthase subunit PurL: purL (ACMX9P_08820).
(5) 2-(Formamido)-N1-(5'-phosphoribosyl)acetamidine <=> Aminoimidazole ribotide. ATP + 2-(Formamido)-N1-(5'-phosphoribosyl)acetamidine <=> ADP + Orthophosphate + Aminoimidazole ribotide (R04208, EC 6.3.3.1). Catalysed by phosphoribosylformylglycinamidine cyclo-ligase: purM (ACMX9P_08800).
(6) Aminoimidazole ribotide <=> 5-Carboxyamino-1-(5-phospho-D-ribosyl)imidazole. Reaction R07404.
(7) 5-Carboxyamino-1-(5-phospho-D-ribosyl)imidazole <=> 1-(5-Phospho-D-ribosyl)-5-amino-4-imidazolecarboxylate. Reaction R07405.
(8) 1-(5-Phospho-D-ribosyl)-5-amino-4-imidazolecarboxylate <=> 1-(5'-Phosphoribosyl)-5-amino-4-(N-succinocarboxamide)-imidazole. Reaction R04591.
(9) 1-(5'-Phosphoribosyl)-5-amino-4-(N-succinocarboxamide)-imidazole <=> 1-(5'-Phosphoribosyl)-5-amino-4-imidazolecarboxamide. 1-(5'-Phosphoribosyl)-5-amino-4-(N-succinocarboxamide)-imidazole <=> Fumarate + 1-(5'-Phosphoribosyl)-5-amino-4-imidazolecarboxamide (R04559, EC 4.3.2.2). Catalysed by adenylosuccinate lyase: purB (ACMX9P_08850).
(10) 1-(5'-Phosphoribosyl)-5-amino-4-imidazolecarboxamide <=> 1-(5'-Phosphoribosyl)-5-formamido-4-imidazolecarboxamide. 10-Formyltetrahydrofolate + 1-(5'-Phosphoribosyl)-5-amino-4-imidazolecarboxamide <=> Tetrahydrofolate + 1-(5'-Phosphoribosyl)-5-formamido-4-imidazolecarboxamide (R04560, EC 2.1.2.3). Catalysed by phosphoribosylaminoimidazolecarboxamide formyltransferase / IMP cyclohydrolase: purH (ACMX9P_02775).
(11) 1-(5'-Phosphoribosyl)-5-formamido-4-imidazolecarboxamide <=> IMP. IMP + H2O <=> 1-(5'-Phosphoribosyl)-5-formamido-4-imidazolecarboxamide (R01127, EC 3.5.4.10). Catalysed by phosphoribosylaminoimidazolecarboxamide formyltransferase / IMP cyclohydrolase: purH.

Lysine biosynthesis, succinyl-DAP pathway, aspartate => lysine (module M00016, complete in this genome):
(1) L-Aspartate <=> 4-Phospho-L-aspartate. Reaction R00480.
(2) 4-Phospho-L-aspartate <=> L-Aspartate 4-semialdehyde. Reaction R02291.
(3) L-Aspartate 4-semialdehyde <=> (2S,4S)-4-Hydroxy-2,3,4,5-tetrahydrodipicolinate. Reaction R10147.
(4) (2S,4S)-4-Hydroxy-2,3,4,5-tetrahydrodipicolinate <=> 2,3,4,5-Tetrahydrodipicolinate. 2,3,4,5-Tetrahydrodipicolinate + NAD+ + H2O <=> (2S,4S)-4-Hydroxy-2,3,4,5-tetrahydrodipicolinate + NADH + H+ (R04198, EC 1.17.1.8). Catalysed by 4-hydroxy-tetrahydrodipicolinate reductase: dapB (ACMX9P_04785). Alternatively: 2,3,4,5-Tetrahydrodipicolinate + NADP+ + H2O <=> (2S,4S)-4-Hydroxy-2,3,4,5-tetrahydrodipicolinate + NADPH + H+ (R04199, EC 1.17.1.8). Catalysed by 4-hydroxy-tetrahydrodipicolinate reductase: dapB.
(5) 2,3,4,5-Tetrahydrodipicolinate <=> N-Succinyl-2-L-amino-6-oxoheptanedioate. Succinyl-CoA + 2,3,4,5-Tetrahydrodipicolinate + H2O <=> CoA + N-Succinyl-2-L-amino-6-oxoheptanedioate (R04365, EC 2.3.1.117). Catalysed by 2,3,4,5-tetrahydropyridine-2,6-dicarboxylate N-succinyltransferase: dapD (ACMX9P_03610).
(6) N-Succinyl-2-L-amino-6-oxoheptanedioate <=> N-Succinyl-LL-2,6-diaminoheptanedioate. Reaction R04475.
(7) N-Succinyl-LL-2,6-diaminoheptanedioate <=> LL-2,6-Diaminoheptanedioate. N-Succinyl-LL-2,6-diaminoheptanedioate + H2O <=> Succinate + LL-2,6-Diaminoheptanedioate (R02734, EC 3.5.1.18). Catalysed by succinyl-diaminopimelate desuccinylase: dapE (ACMX9P_03620).
(8) LL-2,6-Diaminoheptanedioate <=> meso-2,6-Diaminoheptanedioate (R02735, EC 5.1.1.7). Catalysed by diaminopimelate epimerase: dapF (ACMX9P_04890).
(9) meso-2,6-Diaminoheptanedioate <=> L-Lysine. meso-2,6-Diaminoheptanedioate <=> L-Lysine + CO2 (R00451, EC 4.1.1.20). Catalysed by diaminopimelate decarboxylase: lysA (ACMX9P_03785).

Pyrimidine deoxyribonucleotide biosynthesis, UDP => dTTP (module M00938, complete in this genome):
(1) UDP <=> dUDP. dUDP + Thioredoxin disulfide + H2O <=> Thioredoxin + UDP (R02018, EC 1.17.4.1). Catalysed by ribonucleoside-diphosphate reductase alpha chain: nrdE (ACMX9P_08235).
(2) dUDP <=> dUTP. ATP + dUDP <=> ADP + dUTP (R02331, EC 2.7.4.6). Catalysed by nucleoside-diphosphate kinase: ndk (ACMX9P_07905).
(3) dUTP <=> dUMP. dUTP + H2O <=> dUMP + Diphosphate (R02100, EC 3.6.1.23). Catalysed by dUTP diphosphatase: dut (ACMX9P_05025).
(4) dUMP <=> dTMP. 5,10-Methylenetetrahydrofolate + dUMP + NADPH + H+ <=> Tetrahydrofolate + dTMP + NADP+ (R06613, EC 2.1.1.148). Catalysed by thymidylate synthase (FAD): thyX (ACMX9P_04790).
(5) dTMP <=> dTDP. ATP + dTMP <=> ADP + dTDP (R02094, EC 2.7.4.9). Catalysed by dTMP kinase: ACMX9P_02350.
(6) dTDP <=> dTTP. ATP + dTDP <=> ADP + dTTP (R02093, EC 2.7.4.6). Catalysed by nucleoside-diphosphate kinase: ndk.

Pentose phosphate pathway, oxidative phase, glucose-6P => ribulose-5P (module M00006, complete in this genome):
(1) beta-D-Glucose 6-phosphate <=> D-Glucono-1,5-lactone 6-phosphate. beta-D-Glucose 6-phosphate + NADP+ <=> D-Glucono-1,5-lactone 6-phosphate + NADPH + H+ (R02736, EC 1.1.1.363, 1.1.1.49). Catalysed by glucose-6-phosphate 1-dehydrogenase: zwf (ACMX9P_05505). Alternatively: beta-D-Glucose 6-phosphate + NAD+ <=> D-Glucono-1,5-lactone 6-phosphate + NADH + H+ (R10907, EC 1.1.1.363). Catalysed by glucose-6-phosphate 1-dehydrogenase: zwf.
(2) D-Glucono-1,5-lactone 6-phosphate <=> 6-Phospho-D-gluconate. D-Glucono-1,5-lactone 6-phosphate + H2O <=> 6-Phospho-D-gluconate (R02035, EC 3.1.1.31). Catalysed by 6-phosphogluconolactonase: pgl (ACMX9P_05495).
(3) 6-Phospho-D-gluconate <=> D-Ribulose 5-phosphate. 6-Phospho-D-gluconate + NADP+ <=> D-Ribulose 5-phosphate + CO2 + NADPH + H+ (R01528, EC 1.1.1.44). Catalysed by 6-phosphogluconate dehydrogenase: gndA (ACMX9P_05880). Alternatively: 6-Phospho-D-gluconate + NAD+ <=> D-Ribulose 5-phosphate + CO2 + NADH + H+ (R10221, EC 1.1.1.343). Catalysed by 6-phosphogluconate dehydrogenase: gndA.

Lipoic acid biosynthesis, plants and bacteria, octanoyl-ACP => dihydrolipoyl-E2/H (module M00881, complete in this genome):
(1) Octanoyl-[acp] <=> [Lipoyl-carrier protein E2]-N6-octanoyl-L-lysine. Octanoyl-[acp] + Lipoyl-carrier protein E2 <=> [Lipoyl-carrier protein E2]-N6-octanoyl-L-lysine + Acyl-carrier protein (R12427, EC 2.3.1.181). Catalysed by lipoyl(octanoyl) transferase: lipB (ACMX9P_07205).
(2) [Lipoyl-carrier protein E2]-N6-octanoyl-L-lysine <=> Enzyme N6-(dihydrolipoyl)lysine. [Lipoyl-carrier protein E2]-N6-octanoyl-L-lysine + [Fe-S] cluster scaffold protein carrying a [4Fe-4S]2+ cluster + 2 S-Adenosyl-L-methionine + 2 Reduced [2Fe-2S] ferredoxin + 8 H+ <=> Enzyme N6-(dihydrolipoyl)lysine + [Fe-S] cluster scaffold protein + 2 Hydrogen sulfide + 4 Fe2+ + 2 L-Methionine + 2 5'-Deoxyadenosine + 2 Oxidized [2Fe-2S] ferredoxin (R12423, EC 2.8.1.8). Catalysed by lipoyl synthase: lipA (ACMX9P_07210).
(3) From the substrate of step 1: Octanoyl-[acp] <=> [Glycine cleavage system H]-N6-octanoyl-L-lysine. Octanoyl-[acp] + Glycine cleavage system H <=> [Glycine cleavage system H]-N6-octanoyl-L-lysine + Acyl-carrier protein (R12428, EC 2.3.1.181). Catalysed by lipoyl(octanoyl) transferase: lipB.
(4) [Glycine cleavage system H]-N6-octanoyl-L-lysine <=> Dihydrolipoylprotein. [Glycine cleavage system H]-N6-octanoyl-L-lysine + [Fe-S] cluster scaffold protein carrying a [4Fe-4S]2+ cluster + 2 S-Adenosyl-L-methionine + 2 Reduced [2Fe-2S] ferredoxin + 8 H+ <=> Dihydrolipoylprotein + [Fe-S] cluster scaffold protein + 2 Hydrogen sulfide + 4 Fe2+ + 2 L-Methionine + 2 5'-Deoxyadenosine + 2 Oxidized [2Fe-2S] ferredoxin (R12424, EC 2.8.1.8). Catalysed by lipoyl synthase: lipA.

UDP-MurNAc biosynthesis, Fru-6P => UDP-MurNAc (module M00995, complete in this genome):
(1) D-Fructose 6-phosphate <=> D-Glucosamine 6-phosphate. L-Glutamine + D-Fructose 6-phosphate <=> L-Glutamate + D-Glucosamine 6-phosphate (R00768, EC 2.6.1.16). Catalysed by glutamine---fructose-6-phosphate transaminase (isomerizing): glmS (ACMX9P_01505).
(2) D-Glucosamine 6-phosphate <=> alpha-D-Glucosamine 1-phosphate. Reaction R02060.
(3) alpha-D-Glucosamine 1-phosphate <=> N-Acetyl-alpha-D-glucosamine 1-phosphate. Acetyl-CoA + alpha-D-Glucosamine 1-phosphate <=> CoA + N-Acetyl-alpha-D-glucosamine 1-phosphate (R05332, EC 2.3.1.157). Catalysed by bifunctional UDP-N-acetylglucosamine pyrophosphorylase / glucosamine-1-phosphate N-acetyltransferase: glmU (ACMX9P_03085).
(4) N-Acetyl-alpha-D-glucosamine 1-phosphate <=> UDP-N-acetyl-alpha-D-glucosamine. UTP + N-Acetyl-alpha-D-glucosamine 1-phosphate <=> Diphosphate + UDP-N-acetyl-alpha-D-glucosamine (R00416, EC 2.7.7.23). Catalysed by bifunctional UDP-N-acetylglucosamine pyrophosphorylase / glucosamine-1-phosphate N-acetyltransferase: glmU.
(5) UDP-N-acetyl-alpha-D-glucosamine <=> UDP-N-acetyl-3-(1-carboxyvinyl)-D-glucosamine. Phosphoenolpyruvate + UDP-N-acetyl-alpha-D-glucosamine <=> UDP-N-acetyl-3-(1-carboxyvinyl)-D-glucosamine + Orthophosphate (R00660, EC 2.5.1.7). Catalysed by UDP-N-acetylglucosamine 1-carboxyvinyltransferase: murA (ACMX9P_08665).
(6) UDP-N-acetyl-3-(1-carboxyvinyl)-D-glucosamine <=> UDP-N-acetylmuramate. Reaction R03191 or R03192.

Serine biosynthesis, glycerate-3P => serine (module M00020, complete in this genome):
(1) 3-Phospho-D-glycerate <=> 3-Phosphonooxypyruvate. 3-Phospho-D-glycerate + NAD+ <=> 3-Phosphonooxypyruvate + NADH + H+ (R01513, EC 1.1.1.95). Catalysed by D-3-phosphoglycerate dehydrogenase / 2-oxoglutarate reductase: serA (ACMX9P_04110).
(2) 3-Phosphonooxypyruvate <=> O-Phospho-L-serine. O-Phospho-L-serine + 2-Oxoglutarate <=> 3-Phosphonooxypyruvate + L-Glutamate (R04173, EC 2.6.1.52). Catalysed by phosphoserine aminotransferase: serC (ACMX9P_08510).
(3) O-Phospho-L-serine <=> L-Serine. O-Phospho-L-serine + H2O <=> L-Serine + Orthophosphate (R00582, EC 3.1.3.3). Catalysed by phosphoserine phosphatase: serB (ACMX9P_08215).

Citrate cycle, first carbon oxidation, oxaloacetate => 2-oxoglutarate (module M00010, complete in this genome):
(1) Oxaloacetate + Acetyl-CoA <=> Citrate. Reaction R00351.
(2) Citrate <=> Isocitrate. Reaction R01325 then R01900 or R01324.
(3) Isocitrate <=> 2-Oxoglutarate. Isocitrate + NADP+ <=> Oxalosuccinate + NADPH + H+ (R01899, EC 1.1.1.42). Catalysed by isocitrate dehydrogenase: ACMX9P_02055. Then: Oxalosuccinate <=> 2-Oxoglutarate + CO2 (R00268, EC 1.1.1.42). Catalysed by isocitrate dehydrogenase: ACMX9P_02055. Alternatively: Isocitrate + NADP+ <=> 2-Oxoglutarate + CO2 + NADPH + H+ (R00267, EC 1.1.1.42). Catalysed by isocitrate dehydrogenase: ACMX9P_02055.

Pentose phosphate pathway, non-oxidative phase, fructose-6P => ribose-5P (module M00007, complete in this genome):
(1) D-Fructose 6-phosphate + D-Glyceraldehyde 3-phosphate <=> D-Erythrose 4-phosphate + D-Xylulose 5-phosphate (R01067, EC 2.2.1.1). Catalysed by transketolase: tkt (ACMX9P_05515).
(2) D-Erythrose 4-phosphate + D-Fructose 6-phosphate <=> Sedoheptulose 7-phosphate + D-Glyceraldehyde 3-phosphate. Sedoheptulose 7-phosphate + D-Glyceraldehyde 3-phosphate <=> D-Erythrose 4-phosphate + D-Fructose 6-phosphate (R08575, EC 2.2.1.2). Catalysed by transaldolase: tal (ACMX9P_05510).
(3) Sedoheptulose 7-phosphate + D-Glyceraldehyde 3-phosphate <=> D-Ribose 5-phosphate + D-Xylulose 5-phosphate (R01641, EC 2.2.1.1). Catalysed by transketolase: tkt.
(4) D-Xylulose 5-phosphate <=> D-Ribulose 5-phosphate. Reaction R01529.
(5) D-Ribulose 5-phosphate <=> D-Ribose 5-phosphate. Reaction R01056.

Leucine biosynthesis, 2-oxoisovalerate => 2-oxoisocaproate (module M00432, complete in this genome):
(1) 3-Methyl-2-oxobutanoic acid + Acetyl-CoA <=> alpha-Isopropylmalate. alpha-Isopropylmalate + CoA <=> Acetyl-CoA + 3-Methyl-2-oxobutanoic acid + H2O (R01213, EC 2.3.3.13). Catalysed by 2-isopropylmalate synthase: leuA (ACMX9P_00310).
(2) alpha-Isopropylmalate => (2R,3S)-3-Isopropylmalate. alpha-Isopropylmalate <=> 2-Isopropylmaleate + H2O (R03968, EC 4.2.1.33). Catalysed by 3-isopropylmalate/(R)-2-methylmalate dehydratase large subunit: leuC (ACMX9P_04350); 3-isopropylmalate/(R)-2-methylmalate dehydratase small subunit: leuD (ACMX9P_04355). Then: (2R,3S)-3-Isopropylmalate <=> 2-Isopropylmaleate + H2O (R04001, EC 4.2.1.33). Catalysed by 3-isopropylmalate/(R)-2-methylmalate dehydratase large subunit: leuC; 3-isopropylmalate/(R)-2-methylmalate dehydratase small subunit: leuD.
(3) (2R,3S)-3-Isopropylmalate <=> 4-Methyl-2-oxopentanoate. Reaction R04426 then R01652.

Cysteine biosynthesis, serine => cysteine (module M00021, complete in this genome):
(1) L-Serine <=> O-Acetyl-L-serine. L-Serine + Acetyl-CoA <=> O-Acetyl-L-serine + CoA (R00586, EC 2.3.1.30). Catalysed by serine O-acetyltransferase: epsC (ACMX9P_08690).
(2) O-Acetyl-L-serine + Hydrogen sulfide <=> L-Cysteine. O-Acetyl-L-serine + Hydrogen sulfide <=> L-Cysteine + Acetate (R00897, EC 2.5.1.47). Catalysed by cysteine synthase: cysK (ACMX9P_08685).

Adenine ribonucleotide biosynthesis, IMP => ADP,ATP (module M00049, complete in this genome):
(1) IMP <=> N6-(1,2-Dicarboxyethyl)-AMP. Reaction R01135.
(2) N6-(1,2-Dicarboxyethyl)-AMP <=> AMP. N6-(1,2-Dicarboxyethyl)-AMP <=> Fumarate + AMP (R01083, EC 4.3.2.2). Catalysed by adenylosuccinate lyase: purB.
(3) AMP => ADP. Reaction R00127 or R00333.
(4) ADP <=> ATP. ATP + NDP <=> ADP + Nucleoside triphosphate (R00331, EC 2.7.4.6). Catalysed by nucleoside-diphosphate kinase: ndk.

Deoxyribonucleotide biosynthesis, ADP/GDP/CDP/UDP => dATP/dGTP/dCTP/dUTP (module M00053, partly present):
(1) ADP <=> dADP. dADP + Thioredoxin disulfide + H2O <=> Thioredoxin + ADP (R02017, EC 1.17.4.1). Catalysed by ribonucleoside-diphosphate reductase alpha chain: nrdE.
(2) dADP <=> dATP. ATP + dADP <=> ADP + dATP (R01137, EC 2.7.4.6). Catalysed by nucleoside-diphosphate kinase: ndk.
(3) New starting compound: GDP <=> dGDP. dGDP + Thioredoxin disulfide + H2O <=> GDP + Thioredoxin (R02019, EC 1.17.4.1). Catalysed by ribonucleoside-diphosphate reductase alpha chain: nrdE.
(4) dGDP <=> dGTP. ATP + dGDP <=> ADP + dGTP (R01857, EC 2.7.4.6). Catalysed by nucleoside-diphosphate kinase: ndk.
(5) New starting compound: CDP <=> dCDP. dCDP + Thioredoxin disulfide + H2O <=> Thioredoxin + CDP (R02024, EC 1.17.4.1). Catalysed by ribonucleoside-diphosphate reductase alpha chain: nrdE.
(6) dCDP <=> dCTP. ATP + dCDP <=> ADP + dCTP (R02326, EC 2.7.4.6). Catalysed by nucleoside-diphosphate kinase: ndk.
(7) New starting compound: UDP <=> dUDP. Reaction R02018 (nrdE), as in step 1 of module M00938.
(8) dUDP <=> dUTP. Reaction R02331 (ndk), as in step 2 of module M00938.

Reductive pentose phosphate cycle (Calvin cycle) (module M00165, partly present):
(1) CO2 + D-Ribulose 1,5-bisphosphate <=> 3-Phospho-D-glycerate. Reaction R00024.
(2) 3-Phospho-D-glycerate <=> 3-Phospho-D-glyceroyl phosphate. Reaction R01512 (ACMX9P_05475), as in step 7 of module M00001.
(3) 3-Phospho-D-glyceroyl phosphate <=> D-Glyceraldehyde 3-phosphate. Reaction R01061 or R01063.
(4) D-Glyceraldehyde 3-phosphate <=> Glycerone phosphate. Reaction R01015 (tpiA), as in step 5 of module M00001.
(5) D-Glyceraldehyde 3-phosphate + Glycerone phosphate <=> D-Fructose 1,6-bisphosphate. Reaction R01068 (fbaA), as in step 4 of module M00001.
(6) D-Fructose 1,6-bisphosphate <=> D-Fructose 6-phosphate. D-Fructose 1,6-bisphosphate + H2O <=> D-Fructose 6-phosphate + Orthophosphate (R00762, EC 3.1.3.11). Catalysed by fructose-1,6-bisphosphatase II: glpX (ACMX9P_03290).
(7) D-Fructose 6-phosphate + D-Glyceraldehyde 3-phosphate <=> D-Erythrose 4-phosphate + D-Xylulose 5-phosphate. Reaction R01067 (tkt), as in step 1 of module M00007.
(8) D-Erythrose 4-phosphate + Glycerone phosphate <=> Sedoheptulose 1,7-bisphosphate. Sedoheptulose 1,7-bisphosphate <=> Glycerone phosphate + D-Erythrose 4-phosphate (R01829, EC 4.1.2.13). Catalysed by fructose-bisphosphate aldolase, class II: fbaA.
(9) From the product of step 7: D-Erythrose 4-phosphate + D-Fructose 6-phosphate <=> Sedoheptulose 7-phosphate + D-Glyceraldehyde 3-phosphate. Reaction R08575 (tal), as in step 2 of module M00007.
(10) From the product of step 8: Sedoheptulose 1,7-bisphosphate <=> Sedoheptulose 7-phosphate. Reaction R01845.
(11) Sedoheptulose 7-phosphate + D-Glyceraldehyde 3-phosphate <=> D-Ribose 5-phosphate + D-Xylulose 5-phosphate. Reaction R01641 (tkt), as in step 3 of module M00007.
(12) D-Ribose 5-phosphate <=> D-Ribulose 5-phosphate. Reaction R01056.
(13) From the product of step 11: D-Xylulose 5-phosphate <=> D-Ribulose 5-phosphate. Reaction R01529.
(14) D-Ribulose 5-phosphate <=> D-Ribulose 1,5-bisphosphate. Reaction R01523.

Shikimate pathway, phosphoenolpyruvate + erythrose-4P => chorismate (module M00022, partly present):
(1) Phosphoenolpyruvate + D-Erythrose 4-phosphate <=> 2-Dehydro-3-deoxy-D-arabino-heptonate 7-phosphate. Phosphoenolpyruvate + D-Erythrose 4-phosphate + H2O <=> 2-Dehydro-3-deoxy-D-arabino-heptonate 7-phosphate + Orthophosphate (R01826, EC 2.5.1.54). Catalysed by 3-deoxy-7-phosphoheptulonate synthase: ACMX9P_07075.
(2) 2-Dehydro-3-deoxy-D-arabino-heptonate 7-phosphate <=> 3-Dehydroquinate. 2-Dehydro-3-deoxy-D-arabino-heptonate 7-phosphate <=> 3-Dehydroquinate + Orthophosphate (R03083, EC 4.2.3.4). Catalysed by 3-dehydroquinate synthase: aroB (ACMX9P_05320).
(3) 3-Dehydroquinate <=> 3-Dehydroshikimate. 3-Dehydroquinate <=> 3-Dehydroshikimate + H2O (R03084, EC 4.2.1.10). Catalysed by 3-dehydroquinate dehydratase II: aroQ (ACMX9P_05325).
(4) 3-Dehydroshikimate <=> Shikimate. Reaction R02413.
(5) Shikimate <=> Shikimate 3-phosphate. Reaction R02412.
(6) Shikimate 3-phosphate <=> 5-O-(1-Carboxyvinyl)-3-phosphoshikimate. Phosphoenolpyruvate + Shikimate 3-phosphate <=> Orthophosphate + 5-O-(1-Carboxyvinyl)-3-phosphoshikimate (R03460, EC 2.5.1.19). Catalysed by 3-phosphoshikimate 1-carboxyvinyltransferase: aroA (ACMX9P_02405).
(7) 5-O-(1-Carboxyvinyl)-3-phosphoshikimate <=> Chorismate. 5-O-(1-Carboxyvinyl)-3-phosphoshikimate <=> Chorismate + Orthophosphate (R01714, EC 4.2.3.5). Catalysed by chorismate synthase: aroC (ACMX9P_05310).

Histidine biosynthesis, PRPP => histidine (module M00026, partly present):
(1) 5-Phospho-alpha-D-ribose 1-diphosphate <=> 1-(5-Phospho-D-ribosyl)-ATP. 1-(5-Phospho-D-ribosyl)-ATP + Diphosphate <=> ATP + 5-Phospho-alpha-D-ribose 1-diphosphate (R01071, EC 2.4.2.17). Catalysed by ATP phosphoribosyltransferase: hisG (ACMX9P_05720).
(2) 1-(5-Phospho-D-ribosyl)-ATP <=> Phosphoribosyl-AMP. Reaction R04035.
(3) Phosphoribosyl-AMP <=> 5-(5-Phospho-D-ribosylaminoformimino)-1-(5-phosphoribosyl)-imidazole-4-carboxamide. Phosphoribosyl-AMP + H2O <=> 5-(5-Phospho-D-ribosylaminoformimino)-1-(5-phosphoribosyl)-imidazole-4-carboxamide (R04037, EC 3.5.4.19). Catalysed by phosphoribosyl-AMP cyclohydrolase: hisI (ACMX9P_06750).
(4) 5-(5-Phospho-D-ribosylaminoformimino)-1-(5-phosphoribosyl)-imidazole-4-carboxamide <=> N-(5'-Phospho-D-1'-ribulosylformimino)-5-amino-1-(5''-phospho-D-ribosyl)-4-imidazolecarboxamide. Reaction R04640.
(5) N-(5'-Phospho-D-1'-ribulosylformimino)-5-amino-1-(5''-phospho-D-ribosyl)-4-imidazolecarboxamide <=> D-erythro-1-(Imidazol-4-yl)glycerol 3-phosphate. N-(5'-Phospho-D-1'-ribulosylformimino)-5-amino-1-(5''-phospho-D-ribosyl)-4-imidazolecarboxamide + L-Glutamine <=> D-erythro-1-(Imidazol-4-yl)glycerol 3-phosphate + 1-(5'-Phosphoribosyl)-5-amino-4-imidazolecarboxamide + L-Glutamate (R04558, EC 4.3.2.10). Catalysed by imidazole glycerol-phosphate synthase subunit HisF: hisF (ACMX9P_06755); imidazole glycerol-phosphate synthase subunit HisH: hisH (ACMX9P_06770).
(6) D-erythro-1-(Imidazol-4-yl)glycerol 3-phosphate <=> 3-(Imidazol-4-yl)-2-oxopropyl phosphate. Reaction R03457.
(7) 3-(Imidazol-4-yl)-2-oxopropyl phosphate <=> L-Histidinol phosphate. Reaction R03243.
(8) L-Histidinol phosphate <=> L-Histidinol. Reaction R03013.
(9) L-Histidinol <=> L-Histidinal. L-Histidinol + NAD+ <=> L-Histidinal + NADH + H+ (R03012, EC 1.1.1.23). Catalysed by histidinol dehydrogenase: hisD (ACMX9P_06790).
(10) L-Histidinal <=> L-Histidine. L-Histidinal + H2O + NAD+ <=> L-Histidine + NADH + H+ (R01163, EC 1.1.1.23). Catalysed by histidinol dehydrogenase: hisD.

NAD biosynthesis, aspartate => quinolinate => NAD (module M00115, partly present):
(1) L-Aspartate <=> Iminoaspartate. Reaction R00481 or R07410 or R07407.
(2) Iminoaspartate <=> Quinolinate. Quinolinate + 2 H2O + Orthophosphate <=> Iminoaspartate + Glycerone phosphate (R04292, EC 2.5.1.72). Catalysed by quinolinate synthase: nadA (ACMX9P_06805).
(3) Quinolinate <=> Nicotinate D-ribonucleotide. Nicotinate D-ribonucleotide + Diphosphate + CO2 <=> Quinolinate + 5-Phospho-alpha-D-ribose 1-diphosphate (R03348, EC 2.4.2.19). Catalysed by nicotinate-nucleotide pyrophosphorylase (carboxylating): nadC (ACMX9P_06800).
(4) Nicotinate D-ribonucleotide <=> Deamino-NAD+. ATP + Nicotinate D-ribonucleotide <=> Diphosphate + Deamino-NAD+ (R03005, EC 2.7.7.18). Catalysed by nicotinate-nucleotide adenylyltransferase: nadD (ACMX9P_07840).
(5) Deamino-NAD+ <=> NAD+. ATP + Deamino-NAD+ + Ammonia <=> AMP + Diphosphate + NAD+ (R00189, EC 6.3.1.5). Catalysed by NAD+ synthase: nadE (ACMX9P_08255).

Threonine biosynthesis, aspartate => homoserine => threonine (module M00018, partly present):
(1) L-Aspartate <=> 4-Phospho-L-aspartate. Reaction R00480.
(2) 4-Phospho-L-aspartate <=> L-Aspartate 4-semialdehyde. Reaction R02291.
(3) L-Aspartate 4-semialdehyde <=> L-Homoserine. L-Homoserine + NAD+ <=> L-Aspartate 4-semialdehyde + NADH + H+ (R01773, EC 1.1.1.3). Catalysed by homoserine dehydrogenase: ACMX9P_03790. Alternatively: L-Homoserine + NADP+ <=> L-Aspartate 4-semialdehyde + NADPH + H+ (R01775, EC 1.1.1.3). Catalysed by homoserine dehydrogenase: ACMX9P_03790.
(4) L-Homoserine <=> O-Phospho-L-homoserine. ATP + L-Homoserine <=> ADP + O-Phospho-L-homoserine (R01771, EC 2.7.1.39). Catalysed by homoserine kinase: thrB (ACMX9P_03800).
(5) O-Phospho-L-homoserine <=> L-Threonine. O-Phospho-L-homoserine + H2O <=> L-Threonine + Orthophosphate (R01466, EC 4.2.3.1). Catalysed by threonine synthase: thrC (ACMX9P_03795).

Trehalose biosynthesis, D-glucose-1P => trehalose (module M00565, partly present):
(1) D-Glucose 1-phosphate <=> ADP-glucose. ATP + D-Glucose 1-phosphate <=> Diphosphate + ADP-glucose (R00948, EC 2.7.7.27). Catalysed by glucose-1-phosphate adenylyltransferase: glgC (ACMX9P_03655).
(2) ADP-glucose <=> Amylose. Reaction R02421.
(3) Amylose <=> Starch. Reaction R02110.
(4) Starch <=> Maltodextrin. Starch + n H2O <=> (n+1) Maltodextrin (R11261, EC 3.2.1.68). Catalysed by isoamylase: glgX (ACMX9P_06820).
(5) Maltodextrin <=> 1-alpha-D-[(1->4)-alpha-D-Glucosyl](n-1)-alpha-D-glucopyranoside (R01824, EC 5.4.99.15). Catalysed by (1->4)-alpha-D-glucan 1-alpha-D-glucosylmutase: treY (ACMX9P_06830).
(6) 1-alpha-D-[(1->4)-alpha-D-Glucosyl](n-1)-alpha-D-glucopyranoside <=> alpha,alpha-Trehalose. 1-alpha-D-[(1->4)-alpha-D-Glucosyl](n-1)-alpha-D-glucopyranoside + H2O <=> alpha,alpha-Trehalose + Maltodextrin (R11256, EC 3.2.1.141). Catalysed by maltooligosyltrehalose trehalohydrolase: treZ (ACMX9P_06855).

Heme biosynthesis, animals and fungi, glycine => heme (module M00868, partly present):
(1) Glycine <=> 5-Aminolevulinate. Reaction R00830.
(2) 5-Aminolevulinate <=> Porphobilinogen. 2 5-Aminolevulinate <=> Porphobilinogen + 2 H2O (R00036, EC 4.2.1.24). Catalysed by porphobilinogen synthase: hemB (ACMX9P_00815).
(3) Porphobilinogen <=> Hydroxymethylbilane. 4 Porphobilinogen + H2O <=> Hydroxymethylbilane + 4 Ammonia (R00084, EC 2.5.1.61). Catalysed by hydroxymethylbilane synthase: hemC (ACMX9P_00805).
(4) Hydroxymethylbilane <=> Uroporphyrinogen III. Reaction R03165.
(5) Uroporphyrinogen III <=> Coproporphyrinogen III. Uroporphyrinogen III <=> Coproporphyrinogen III + 4 CO2 (R03197, EC 4.1.1.37). Catalysed by uroporphyrinogen decarboxylase: hemE (ACMX9P_05060).
(6) Coproporphyrinogen III <=> Protoporphyrinogen IX. Reaction R03220.
(7) Protoporphyrinogen IX <=> Protoporphyrin. Protoporphyrinogen IX + 3 Oxygen <=> Protoporphyrin + 3 Hydrogen peroxide (R03222, EC 1.3.3.4). Catalysed by protoporphyrinogen/coproporphyrinogen III oxidase: hemG (ACMX9P_05065).
(8) Protoporphyrin <=> Heme. Reaction R00310.

Pyrimidine ribonucleotide biosynthesis, UMP => UDP/UTP,CDP/CTP (module M00052, partly present):
(1) UMP <=> UDP. ATP + UMP <=> ADP + UDP (R00158, EC 2.7.4.22). Catalysed by uridylate kinase: pyrH (ACMX9P_04585).
(2) UDP <=> UTP. ATP + UDP <=> ADP + UTP (R00156, EC 2.7.4.6). Catalysed by nucleoside-diphosphate kinase: ndk.
(3) UTP <=> CTP. Reaction R00571 or R00573.
(4) CTP <=> CDP. ATP + CDP <=> ADP + CTP (R00570, EC 2.7.4.6). Catalysed by nucleoside-diphosphate kinase: ndk.

Pantothenate biosynthesis, valine/L-aspartate => pantothenate (module M00119, partly present):
(1) L-Valine <=> 3-Methyl-2-oxobutanoic acid. Reaction R01214.
(2) 3-Methyl-2-oxobutanoic acid <=> 2-Dehydropantoate. 5,10-Methylenetetrahydrofolate + 3-Methyl-2-oxobutanoic acid + H2O <=> Tetrahydrofolate + 2-Dehydropantoate (R01226, EC 2.1.2.11). Catalysed by 3-methyl-2-oxobutanoate hydroxymethyltransferase: panB (ACMX9P_07370).
(3) 2-Dehydropantoate <=> (R)-Pantoate. Reaction R02472.
(4) New starting compound: L-Aspartate <=> beta-Alanine. L-Aspartate <=> beta-Alanine + CO2 (R00489, EC 4.1.1.11). Catalysed by aspartate 1-decarboxylase: panD (ACMX9P_09145).
(5) (R)-Pantoate + beta-Alanine <=> Pantothenate. ATP + (R)-Pantoate + beta-Alanine <=> AMP + Diphosphate + Pantothenate (R02473, EC 6.3.2.1). Catalysed by pantoate--beta-alanine ligase: panC (ACMX9P_09175).

Glycine cleavage system (module M00621, partly present):
(1) Glycine + Lipoylprotein <=> [Protein]-S8-aminomethyldihydrolipoyllysine + CO2. Reaction R03425.
(2) [Protein]-S8-aminomethyldihydrolipoyllysine + Tetrahydrofolate <=> Dihydrolipoylprotein + 5,10-Methylenetetrahydrofolate + Ammonia (R04125, EC 2.1.2.10). Catalysed by glycine cleavage system T protein (aminomethyltransferase): gcvT (ACMX9P_09550).
(3) Dihydrolipoylprotein <=> Lipoylprotein. Dihydrolipoylprotein + NAD+ <=> Lipoylprotein + NADH + H+ (R03815, EC 1.8.1.4). Catalysed by dihydrolipoyl dehydrogenase: lpdA (ACMX9P_00590).
(4) From the substrate of step 2: Glycine + Tetrahydrofolate <=> Ammonia + 5,10-Methylenetetrahydrofolate. Glycine + Tetrahydrofolate + NAD+ <=> 5,10-Methylenetetrahydrofolate + Ammonia + CO2 + NADH + H+ (R01221, EC 1.4.1.27). Catalysed by dihydrolipoyl dehydrogenase: lpdA; glycine cleavage system T protein (aminomethyltransferase): gcvT; glycine cleavage system H protein: gcvH (ACMX9P_09545).

Ornithine-ammonia cycle (module M00978, partly present):
(1) Ammonia <=> L-Glutamine. Reaction R00253.
(2) L-Glutamine <=> Carbamoyl phosphate. 2 ATP + L-Glutamine + HCO3- + H2O <=> 2 ADP + Orthophosphate + L-Glutamate + Carbamoyl phosphate (R00575, EC 6.3.5.5). Catalysed by carbamoyl-phosphate synthase large subunit: carB (ACMX9P_05365); carbamoyl-phosphate synthase small subunit: carA (ACMX9P_05360).
(3) Carbamoyl phosphate <=> L-Citrulline. Carbamoyl phosphate + L-Ornithine <=> Orthophosphate + L-Citrulline (R01398, EC 2.1.3.3). Catalysed by ornithine carbamoyltransferase: argF (ACMX9P_06200).
(4) L-Citrulline <=> N-(L-Arginino)succinate. Reaction R01954.
(5) N-(L-Arginino)succinate <=> L-Arginine. N-(L-Arginino)succinate <=> Fumarate + L-Arginine (R01086, EC 4.3.2.1). Catalysed by argininosuccinate lyase: argH (ACMX9P_06185).
(6) L-Arginine <=> CO2 + Ammonia. Reaction R13308.

Methionine degradation (module M00035, partly present):
(1) L-Methionine <=> S-Adenosyl-L-methionine. Orthophosphate + Diphosphate + S-Adenosyl-L-methionine <=> ATP + L-Methionine + H2O (R00177, EC 2.5.1.6). Catalysed by S-adenosylmethionine synthetase: metK (ACMX9P_01835), metK (ACMX9P_05395).
(2) S-Adenosyl-L-methionine <=> S-Adenosyl-L-homocysteine. Reaction R04858.
(3) S-Adenosyl-L-homocysteine <=> L-Homocysteine. S-Adenosyl-L-homocysteine + H2O <=> Adenosine + L-Homocysteine (R00192, EC 3.13.2.1). Catalysed by adenosylhomocysteinase: ahcY (ACMX9P_02345).
(4) L-Serine + L-Homocysteine <=> L-Cystathionine. Reaction R01290.

Proline biosynthesis, glutamate => proline (module M00015, partly present):
(1) L-Glutamate <=> L-Glutamyl 5-phosphate. ATP + L-Glutamate <=> ADP + L-Glutamyl 5-phosphate (R00239, EC 2.7.2.11). Catalysed by glutamate 5-kinase: proB (ACMX9P_07860).
(2) L-Glutamyl 5-phosphate <=> L-Glutamate 5-semialdehyde. Reaction R03313.
(3) L-Glutamate 5-semialdehyde <=> (S)-1-Pyrroline-5-carboxylate. L-Glutamate 5-semialdehyde <=> (S)-1-Pyrroline-5-carboxylate + H2O (R03314). Non-enzymatic.
